553174.6 (emmamglass/Bacterial_Pathogens_GENRE_Database): Fatty acid biosynthesis
Organism: Prevotella melaninogenica ATCC 25845
44 reactions and 12 genes.
The model file names no subsystems; reactions are grouped by the subsystem or pathway that their identifiers have in BiGG, VMH, KEGG or MetaCyc, so a group may be only a fragment of its pathway.
The model names genes by KEGG entries, such as cdy:F3K33_18190. These are probably homologs, not this organism's own genes.

1. Acyl-Coenzyme A Ligase (rxn37337_c), EC 6.2.1.3
   Palmitate + ATP + CoA => Palmitoyl-CoA + PPi + AMP + H+  (cytosol)
   Genes: cdy:F3K33_18190 or bgm:CAL15_20670 or pmz:HMPREF0659_A6701 or pmz:HMPREF0659_A6242 or pmz:HMPREF0659_A6938

2. [Acyl-Carrier-Protein] Acetyltransferase (rxn05458_c)
   CoA + H+ + hexadecanoyl-acp <=> Palmitoyl-CoA + ACP  (cytosol)

3. Fatty-Acyl-Acp Hydrolase (N-C8:0) (rxn34727_c), EC 3.1.2.-, 3.1.2.14
   Octanoyl-ACP + H2O <=> octanoate + ACP + H+  (cytosol)
   Genes: pmz:HMPREF0659_A5962

4. Fatty-Acyl-Acp Hydrolase (N-C10:0) (rxn34719_c), EC 3.1.2.-, 3.1.2.14
   Decanoyl-ACP + H2O <=> Decanoate + H+ + ACP  (cytosol)
   Genes: pmz:HMPREF0659_A5962

5. 3.1.2.21-RXN (rxn37968_c), EC 3.1.2.14
   Dodecanoyl-ACP + H2O <=> ddca + H+ + ACP  (cytosol)
   Genes: pmz:HMPREF0659_A5962

6. FabD (rxn30156_c), EC 2.3.1.39, 2.3.1.85, 2.3.1.86
   Malonyl-CoA + H+ + ACP <=> Malonyl-acyl-carrierprotein- + CoA  (cytosol)
   Genes: pmz:HMPREF0659_A6909

7. 3-oxo-hexanoyl-[acyl-carrier protein] synthase (rxn38482_c), EC 2.3.1.179, 2.3.1.180, 2.3.1.41
   Butyryl-ACP + Malonyl-acyl-carrierprotein- <=> CO2 + 3-Oxohexanoyl-[acp] + ACP  (cytosol)
   Genes: pmz:HMPREF0659_A5003

8. 3-Hydroxyhexanoyl-[Acyl-Carrier Protein] Reductase (rxn38484_c), EC 1.1.1.100, 2.3.1.85, 2.3.1.86
   NADP + D-3-Hydroxyhexanoyl-[acp] <=> 3-Oxohexanoyl-[acp] + NADPH  (cytosol)
   Genes: mba:Mbar_A2512 or pmz:HMPREF0659_A6739

9. 3-oxoacyl-[acyl-carrier-protein] synthase (rxn31276_c), EC 2.3.1.179, 2.3.1.180, 2.3.1.41
   Myristoyl-ACP + Malonyl-acyl-carrierprotein- <=> CO2 + 3-oxohexadecanoyl-acp + ACP  (cytosol)
   Genes: pmz:HMPREF0659_A5003

10. (3R)-3-Hydroxypalmitoyl-[acyl-carrier-protein]:NADP+ oxidoreductase (rxn31257_c), EC 1.1.1.100, 2.3.1.85, 2.3.1.86
   NADP + 2 H+ + R-3-hydroxypalmitoyl-acyl-carrierprotein- <=> 3-oxohexadecanoyl-acp + NADPH  (cytosol)
   Genes: mba:Mbar_A2512 or pmz:HMPREF0659_A6739

11. 3-oxo-decanoyl-[acyl-carrier protein] synthase (rxn38486_c), EC 2.3.1.179, 2.3.1.180, 2.3.1.41
   Octanoyl-ACP + Malonyl-acyl-carrierprotein- <=> CO2 + 3-oxodecanoyl-acp + ACP  (cytosol)
   Genes: pmz:HMPREF0659_A5003

12. (3R)-3-Hydroxydecanoyl-[acyl-carrier-protein]:NADP+ oxidoreductase (rxn31255_c), EC 1.1.1.100, 2.3.1.85, 2.3.1.86
   NADP + (R)-3-Hydroxydecanoyl-[acyl-carrier protein] <=> 3-oxodecanoyl-acp + NADPH + H+  (cytosol)
   Genes: mba:Mbar_A2512 or pmz:HMPREF0659_A6739

13. Beta-Ketoacyl-Acp Synthetase (rxn38490_c), EC 2.3.1.179, 2.3.1.180, 2.3.1.41
   Dodecanoyl-ACP + Malonyl-acyl-carrierprotein- <=> CO2 + 3-oxotetradecanoyl-acp + ACP  (cytosol)
   Genes: pmz:HMPREF0659_A5003

14. 3-Oxo-Meristoyl-[Acyl-Carrier Protein] Reductase (rxn38492_c), EC 1.1.1.100, 2.3.1.85, 2.3.1.86
   NADP + HMA <=> 3-oxotetradecanoyl-acp + NADPH  (cytosol)
   Genes: mba:Mbar_A2512 or pmz:HMPREF0659_A6739

15. 3-oxo-octanoyl-[acyl-carrier protein] synthase (rxn38485_c), EC 2.3.1.179, 2.3.1.180, 2.3.1.41
   H+ + Hexanoyl-ACP + Malonyl-acyl-carrierprotein- <=> CO2 + 3-oxooctanoyl-acp + ACP  (cytosol)
   Genes: pmz:HMPREF0659_A5003

16. (3R)-3-Hydroxyoctanoyl-[acyl-carrier-protein]:NADP+ oxidoreductase (rxn31256_c), EC 1.1.1.100, 2.3.1.85, 2.3.1.86
   NADP + (R)-3-Hydroxyoctanoyl-[acyl-carrier protein] <=> 3-oxooctanoyl-acp + NADPH + H+  (cytosol)
   Genes: mba:Mbar_A2512 or pmz:HMPREF0659_A6739

17. Acetoacetyl-[Acyl-Carrier Protein] Synthase (rxn37965_c), EC 2.3.1.179, 2.3.1.180, 2.3.1.41
   Acetyl-ACP + Malonyl-acyl-carrierprotein- <=> CO2 + Acetoacetyl-ACP + ACP  (cytosol)
   Genes: pmz:HMPREF0659_A5003

18. (3R)-3-Hydroxybutanoyl-[acyl-carrier protein]:NADP+ oxidoreductase (rxn31254_c), EC 1.1.1.100, 2.3.1.85, 2.3.1.86
   NADP + (R)-3-Hydroxybutanoyl-[acyl-carrier protein] <=> Acetoacetyl-ACP + NADPH  (cytosol)
   Genes: mba:Mbar_A2512 or pmz:HMPREF0659_A6739

19. 3-oxo-dodecanoyl-[acyl-carrier protein] synthase (rxn38487_c), EC 2.3.1.179, 2.3.1.180, 2.3.1.41
   Decanoyl-ACP + Malonyl-acyl-carrierprotein- <=> CO2 + 3-oxododecanoyl-acp + ACP  (cytosol)
   Genes: pmz:HMPREF0659_A5003

20. 3-Oxo-Dodecanoyl-[Acyl-Carrier Protein] Reductase (rxn38489_c), EC 1.1.1.100, 2.3.1.85, 2.3.1.86
   NADP + D-3-Hydroxydodecanoyl-[acp] <=> 3-oxododecanoyl-acp + NADPH  (cytosol)
   Genes: mba:Mbar_A2512 or pmz:HMPREF0659_A6739

21. 3-Oxoacyl-[Acyl-Carrier-Protein] Synthase Homolog (rxn30096_c), EC 2.3.1.-, 2.3.1.179, 2.3.1.41
   H+ + hexadecanoyl-acp + Malonyl-acyl-carrierprotein- <=> CO2 + ACP + 3-Oxostearoyl-[acp]  (cytosol)
   Genes: pmz:HMPREF0659_A5003

22. 3-oxoacyl-[acyl-carrier-protein] reductase (rxn30175_c), EC 1.1.1.100
   3-Oxostearoyl-[acp] + NADPH + H+ <=> 3-Hydroxystearoyl-[acp] + NADP  (cytosol)
   Genes: mba:Mbar_A2512 or pmz:HMPREF0659_A6739

23. Fatty-Acid Synthase (rxn31323_c), EC 2.3.1.85, 2.3.1.86, 4.2.1.58
   (R)-3-Hydroxyoctanoyl-[acyl-carrier protein] <=> (2E)-Octenoyl-[acp] + H2O  (cytosol)
   Genes: pmz:HMPREF0659_A5822

24. Enoyl-[Acyl-Carrier-Protein] Reductase (Nadph) (N-C8:0) (rxn34718_c), EC 1.3.1.10, 1.3.1.39, 2.3.1.85
   NADPH + H+ + (2E)-Octenoyl-[acp] <=> NADP + Octanoyl-ACP  (cytosol)
   Genes: pmz:HMPREF0659_A6253

25. Trans Oct-2-Enoyl-[Acp] Reductase (rxn25746_c), EC 1.3.1.9, 2.3.1.86
   NAD + Octanoyl-ACP <=> NADH + H+ + (2E)-Octenoyl-[acp]  (cytosol)
   Genes: pmz:HMPREF0659_A6253

26. Fatty-Acid Synthase (rxn31322_c), EC 2.3.1.85, 2.3.1.86, 4.2.1.58
   D-3-Hydroxyhexanoyl-[acp] <=> (2E)-Hexenoyl-[acp] + H2O  (cytosol)
   Genes: pmz:HMPREF0659_A5822

27. Enoyl-[Acyl-Carrier-Protein] Reductase (Nadph) (N-C6:0) (rxn34717_c), EC 1.3.1.10, 1.3.1.39, 2.3.1.85
   NADPH + H+ + (2E)-Hexenoyl-[acp] <=> Hexanoyl-ACP + NADP  (cytosol)
   Genes: pmz:HMPREF0659_A6253

28. Trans Hex-2-Enoyl-[Acp]-Reductase (rxn25745_c), EC 1.3.1.9, 2.3.1.86
   NAD + Hexanoyl-ACP <=> NADH + H+ + (2E)-Hexenoyl-[acp]  (cytosol)
   Genes: pmz:HMPREF0659_A6253

29. Fatty-Acid Synthase (rxn31324_c), EC 2.3.1.85, 2.3.1.86, 4.2.1.58
   (R)-3-Hydroxydecanoyl-[acyl-carrier protein] <=> (2E)-Decenoyl-[acp] + H2O + H+  (cytosol)
   Genes: pmz:HMPREF0659_A5822

30. 2enoyl-acp reductase (c10:0) (rxn31272_c), EC 1.3.1.9, 2.3.1.86
   NAD + Decanoyl-ACP <=> NADH + 2 H+ + (2E)-Decenoyl-[acp]  (cytosol)
   Genes: pmz:HMPREF0659_A6253

31. Enoyl-[Acyl-Carrier-Protein] Reductase (Nadph) (N-C10:0) (rxn34709_c), EC 1.3.1.10, 2.3.1.85
   NADPH + 2 H+ + (2E)-Decenoyl-[acp] <=> NADP + Decanoyl-ACP  (cytosol)
   Genes: pmz:HMPREF0659_A6253

32. Crotonoyl-[Acyl-Carrier-Protein] Hydratase (rxn31321_c), EC 4.2.1.58
   (R)-3-Hydroxybutanoyl-[acyl-carrier protein] <=> But-2-enoyl-[acyl-carrier protein] + H2O  (cytosol)
   Genes: pmz:HMPREF0659_A5822

33. 2enoyl-acp reductase (c4:0) (rxn31253_c), EC 1.3.1.9, 2.3.1.86
   Butyryl-ACP + NAD <=> NADH + 2 H+ + But-2-enoyl-[acyl-carrier protein]  (cytosol)
   Genes: pmz:HMPREF0659_A6253

34. Enoyl-[Acyl-Carrier-Protein] Reductase (Nadph) (N-C4:0) (rxn34716_c), EC 1.3.1.10
   NADPH + 2 H+ + But-2-enoyl-[acyl-carrier protein] <=> NADP + Butyryl-ACP  (cytosol)
   Genes: pmz:HMPREF0659_A6253

35. Fatty-Acid Synthase (rxn31325_c), EC 2.3.1.85, 2.3.1.86, 4.2.1.58
   D-3-Hydroxydodecanoyl-[acp] <=> (2E)-Dodecenoyl-[acp] + H2O  (cytosol)
   Genes: pmz:HMPREF0659_A5822

36. Trans Dodec-2-Enoyl-[Acp] Reductase (rxn25749_c), EC 1.3.1.9, 2.3.1.86
   NAD + Dodecanoyl-ACP <=> NADH + 2 H+ + (2E)-Dodecenoyl-[acp]  (cytosol)
   Genes: pmz:HMPREF0659_A6253

37. Enoyl-[Acyl-Carrier-Protein] Reductase (Nadph) (N-C12:0) (rxn34710_c), EC 1.3.1.10, 1.3.1.39, 2.3.1.85
   NADPH + 2 H+ + (2E)-Dodecenoyl-[acp] <=> NADP + Dodecanoyl-ACP  (cytosol)
   Genes: pmz:HMPREF0659_A6253

38. Fatty-Acid Synthase (rxn31326_c), EC 2.3.1.85, 2.3.1.86, 4.2.1.59
   HMA <=> (2E)-Tetradecenoyl-[acp] + H2O  (cytosol)
   Genes: pmz:HMPREF0659_A5822

39. C-acyltransferase(decarboxylating, oxoacyl- and enoyl-reducing) (rxn31275_c), EC 1.3.1.9, 2.3.1.86
   NAD + Myristoyl-ACP <=> NADH + 2 H+ + (2E)-Tetradecenoyl-[acp]  (cytosol)
   Genes: pmz:HMPREF0659_A6253

40. C-acyltransferase(decarboxylating, oxoacyl- and enoyl-reducing and (rxn30116_c), EC 1.3.1.10, 2.3.1.85
   NADP + Myristoyl-ACP <=> NADPH + 2 H+ + (2E)-Tetradecenoyl-[acp]  (cytosol)
   Genes: pmz:HMPREF0659_A6253

41. Fatty-Acid Synthase (rxn31327_c), EC 2.3.1.85, 2.3.1.86, 4.2.1.61
   R-3-hydroxypalmitoyl-acyl-carrierprotein- + 2 H+ <=> (2E)-Hexadecenoyl-[acp] + H2O  (cytosol)
   Genes: pmz:HMPREF0659_A5822

42. Hexadecanoyl-[Acyl-Carrier Protein:Malonyl-Coa (rxn31887_c), EC 1.3.1.10, 2.3.1.85
   NADPH + H+ + (2E)-Hexadecenoyl-[acp] <=> hexadecanoyl-acp + NADP  (cytosol)
   Genes: pmz:HMPREF0659_A6253

43. 2enoyl-acp reductase (c16:0) (rxn31277_c), EC 1.3.1.9, 2.3.1.86
   NAD + hexadecanoyl-acp <=> NADH + H+ + (2E)-Hexadecenoyl-[acp]  (cytosol)
   Genes: pmz:HMPREF0659_A6253

44. Trans-Octadec-2-Enoyl-[Acyl-Carrier-Protein] Reductase (rxn25720_c), EC 1.3.1.-, 1.3.1.9
   Stearoyl-[acyl-carrier protein] + NAD <=> (2E)-Octadecenoyl-[acp] + NADH + H+  (cytosol)
   Genes: pmz:HMPREF0659_A6253